One subsystem of Generated by homology with MetaCyc database (JunGeng/Microbiota-D3), a genome-scale metabolic model of Intestinibacter bartlettii DSM 16795: 5 reactions and 5 genes.

- beta-D-fructose 1,6-bisphosphate + H2O -> beta-D-fructofuranose 6-phosphate + phosphate in the system. fructose-1,6-bisphosphatase;fructose 1,6-bisphosphatase;fructose-1,6-biphosphate phosphatase (EC 3.1.3.11), encoded by glpX.
- D-glucose-6-phosphate <-> beta-D-fructofuranose 6-phosphate in the system. phosphohexose isomerase;phosphoglucose isomerase;glucose-6-phosphate isomerase;Glucose-6-phosphate isomerase;glucose 6-phosphate isomerase (EC 5.3.1.9), encoded by NQ514_RS03375.
- beta-D-fructose 1,6-bisphosphate <-> glycerone phosphate + D-glyceraldehyde 3-phosphate in the system. fructose-bisphosphate aldolase;fructose-1,6-bisphosphate aldolase;D-fructose-1,6-bisphosphate D-glyceraldehyde-3-phosphate-lyase (glycerone-phosphate-forming);fructose bisphosphate aldolase;D-fructose 1,6-bisphosphate aldolase (EC 4.1.2.13), encoded by fba.
- D-glyceraldehyde 3-phosphate + NAD+ + phosphate <-> 3-phospho-D-glyceroyl-phosphate + NADH + H+ in the system. glyceraldehyde-3-phosphate dehydrogenase;NAD-dependent glyceraldehyde-3-phosphate dehydrogenase;NAD+-dependent glyceraldehyde-3-phosphate dehydrogenase;glyceraldehyde 3-phosphate dehydrogenase (EC 1.2.1.12), encoded by gap or gap.
- ATP + 3-phospho-D-glycerate <-> ADP + 3-phospho-D-glyceroyl-phosphate in the system. phosphoglycerate kinase;3-phosphoglycerate kinase (EC 2.7.2.3), encoded by NQ514_RS03685.

Genes: gap, glpX, fba, NQ514_RS03685, NQ514_RS03375

Subsystem: sucrose biosynthesis I (from photosynthesis)